One subsystem of bin31.fa_assembly.RAST.mdl (vicru93/Community-scale-metabolic-modelling-in-AD), a genome-scale metabolic model of an organism or community that the file does not name: 3 reactions and 7 genes.
The model file names no subsystems; reactions are grouped by the subsystem or pathway that their identifiers have in BiGG, VMH, KEGG or MetaCyc, so a group may be only a fragment of its pathway.

reaction | equation | compartment | EC | gene rule | PMID
GDP-mannose 4,6-hydro-lyase (GDP-4-dehydro-6-deoxy-D-mannose-forming) | GDP-mannose -> H2O + GDP-4-dehydro-D-rhamnose | cytosol | 4.2.1.47 | bin31.fa_assembly.RAST.CDS.193 and bin31.fa_assembly.RAST.CDS.193_mRNA | -
L-Fuculose-1-phosphate lactaldehyde-lyase | L-Fuculose1-phosphate <-> Glycerone-phosphate + L-Lactaldehyde | cytosol | 4.1.2.17 | bin31.fa_assembly.RAST.CDS.2255 and bin31.fa_assembly.RAST.CDS.2255_mRNA | -
D-Mannose 6-phosphate 1,6-phosphomutase | D-mannose-6-phosphate <-> D-Mannose1-phosphate | cytosol | 5.4.2.8 | bin31.fa_assembly.RAST.CDS.456 and bin31.fa_assembly.RAST.CDS.192 and bin31.fa_assembly.RAST.CDS.1734 | -

Genes: bin31.fa_assembly.RAST.CDS.193, bin31.fa_assembly.RAST.CDS.193_mRNA, bin31.fa_assembly.RAST.CDS.2255, bin31.fa_assembly.RAST.CDS.2255_mRNA, bin31.fa_assembly.RAST.CDS.456, bin31.fa_assembly.RAST.CDS.192, bin31.fa_assembly.RAST.CDS.1734

Subsystem: Fructose and mannose metabolism